Phenylalanine, tyrosine and tryptophan biosynthesis in Gardnerella vaginalis JCP8481B
Subsystem of 1261070.4 (emmamglass/bacterialvaginosis_interactions), a genome-scale metabolic model of Gardnerella vaginalis JCP8481B. It holds 16 reactions and 14 genes.
The model file names no subsystems; reactions are grouped by the subsystem or pathway that their identifiers have in BiGG, VMH, KEGG or MetaCyc, so a group may be only a fragment of its pathway.
Gene identifiers with a prefix, such as bbay:A4V04_08065, appear to be sequence matches in KEGG and can belong to other species.

1. L-Arogenate hydro-lyase (decarboxylating) (rxn19253_c), EC 4.2.1.51, 4.2.1.91
   Pretyrosine + H+ => L-Phenylalanine + H2O + CO2  (cytosol)
   Genes: bbay:A4V04_08065 or vcc:FAZ90_06410 or gva:HMPREF0424_0482

2. ANPRT (rxn38274_c), EC 2.4.2.18
   Anthranilate + PRPP => N-5-phosphoribosyl-anthranilate + PPi + H+  (cytosol)
   Genes: daa:AKL17_1428

3. N-(5-Phospho-beta-D-ribosyl)anthranilate ketol-isomerase (rxn02508_c), EC 5.3.1.24
   N-5-phosphoribosyl-anthranilate <=> 1-(2-carboxyphenylamino)-1-deoxyribulose 5-phosphate  (cytosol)

4. 1-(2-Carboxyphenylamino)-1-Deoxy-D-Ribulose-5-Phosphate Carboxy-Lyase(Cyclizing) (rxn02507_c), EC 4.1.1.48
   1-(2-carboxyphenylamino)-1-deoxyribulose 5-phosphate + H+ => H2O + CO2 + Indoleglycerol phosphate  (cytosol)

5. (1S,2R)-1-C-(Indol-3-Yl)Glycerol 3-Phosphate D-Glyceraldehyde-3-Phosphate-Lyase (rxn33281_c), EC 4.1.2.8, 4.2.1.20
   Indoleglycerol phosphate <=> indol + Glyceraldehyde3-phosphate  (cytosol)
   Genes: gva:HMPREF0424_1349

6. L-Serine hydro-lyase (adding indoleglycerol-phosphate) (rxn30979_c), EC 4.2.1.122, 4.2.1.20
   L-Serine + indol => L-Tryptophan + H2O  (cytosol)
   Genes: gva:HMPREF0424_1349

7. Dahpsyn-Rxn.N (rxn38069_c), EC 2.5.1.54, 4.1.2.15
   H2O + Phosphoenolpyruvate + D-Erythrose4-phosphate => DAHP + Phosphate  (cytosol)
   Genes: btp:D805_1496 or gva:HMPREF0424_0218

8. 3-Dehydroquinate-Synthase-Rxn.D (rxn32559_c), EC 4.2.3.4
   DAHP => Phosphate + 5-Dehydroquinate  (cytosol)
   Genes: gva:HMPREF0424_0380

9. 3-DEHYDROQUINATE-DEHYDRATASE-RXN (rxn30580_c), EC 4.2.1.10
   5-Dehydroquinate <=> H2O + 3-Dehydroshikimate  (cytosol)
   Genes: gva:HMPREF0424_0381

10. Shikimate 5-Dehydrogenase (rxn27110_c), EC 1.1.1.25, 1.1.1.282
   Shikimate + NADP <=> 3-Dehydroshikimate + NADPH + H+  (cytosol)
   Genes: gva:HMPREF0424_0911

11. ATP:shikimate 3-phosphotransferase (rxn38710_c), EC 2.7.1.71
   ATP + Shikimate <=> ADP + H+ + 3-phosphoshikimate  (cytosol)
   Genes: gva:HMPREF0424_0380

12. 3-Phosphoshikimate 1-Carboxyvinyltransferase (rxn33166_c), EC 2.5.1.19
   3-phosphoshikimate + Phosphoenolpyruvate => Phosphate + 5-O--1-Carboxyvinyl-3-phosphoshikimate  (cytosol)
   Genes: gvg:HMPREF0421_20573

13. Chorismate Synthase (rxn32460_c), EC 4.2.3.5
   5-O--1-Carboxyvinyl-3-phosphoshikimate => Phosphate + Chorismate  (cytosol)
   Genes: gva:HMPREF0424_0379

14. Chorismate Mutase (rxn33299_c), EC 5.4.99.5
   Chorismate => Prephenate  (cytosol)
   Genes: gva:HMPREF0424_0113 or gva:HMPREF0424_0482

15. Prephenate Dehydratase (rxn33346_c), EC 4.2.1.51, 4.2.1.91
   Prephenate + H+ => Phenylpyruvate + H2O + CO2  (cytosol)
   Genes: bbay:A4V04_08065 or vcc:FAZ90_06410 or gva:HMPREF0424_0482

16. Prephenate Dehydrogenase (rxn33078_c), EC 1.3.1.12
   NAD + Prephenate => NADH + CO2 + p-hydroxyphenylpyruvate  (cytosol)
   Genes: gva:HMPREF0424_0483